D-galactose degradation I (Leloir pathway) in an organism or community that the file does not name
Subsystem of GCA_025148125.1 (dienerlab/2026_strain_course), a genome-scale metabolic model of an organism or community that the file does not name. It holds 14 reactions and 6 genes.

1. UDPglucose 4-epimerase (rxn00214_c0), EC 5.1.3.2
   UDP-glucose ⇌ UDP-galactose  (cytosol)
   Genes: CP102267_1_656

2. UDPglucose:alpha-D-galactose-1-phosphate uridylyltransferase (rxn00701_c0), EC 2.7.7.12
   UDP-glucose + D-Galactose 1-phosphate ⇌ UDP-galactose + Glucose-1-phosphate  (cytosol)
   Genes: CP102267_1_2318 or CP102267_1_292

3. alpha-D-Glucose 1-phosphate 1,6-phosphomutase (rxn00704_c0), EC 5.4.2.2
   Glucose-1-phosphate ⇌ D-glucose-6-phosphate  (cytosol)
   Genes: CP102267_1_87

4. alpha-D-glucose 1,6-phosphomutase (rxn12204_c0), EC 5.4.2.2
   Glucose-1-phosphate ⇌ beta-D-Glucose 6-phosphate  (cytosol)
   Genes: CP102267_1_87

5. UDP-N-acetyl-D-glucosamine 4-epimerase (rxn00295_c0), EC 5.1.3.7
   UDP-N-acetylglucosamine ⇌ UDP-N-acetyl-D-galactosamine  (cytosol)
   Genes: CP102267_1_656

6. D-Ribose 1,5-phosphomutase (rxn00778_c0), EC 5.4.2.7
   Ribose 1-phosphate ⇌ ribose-5-phosphate  (cytosol)
   Genes: CP102267_1_4223 or CP102267_1_87

7. D-glucose 1-epimerase (rxn01171_c0), EC 5.1.3.3
   D-Glucose ⇌ beta-D-Glucose  (cytosol)
   Genes: CP102267_1_2077

8. dTDPglucose 4-epimerase (rxn02138_c0), EC 5.1.3.2
   dTDPglucose ⇌ dTDP-galactose  (cytosol)
   Genes: CP102267_1_656

9. alpha-D-Hexose 1-phosphate 1,6-phosphomutase (rxn02379_c0), EC 5.4.2.2
   alpha-D-Hexose 1-phosphate ⇌ alpha-D-Hexose 6-phosphate  (cytosol)
   Genes: CP102267_1_87

10. aldose-1-epimerase (rxn08582_c0), EC 5.1.3.3
   beta D-Galactose ⇌ Galactose  (cytosol)
   Genes: CP102267_1_2077

11. ATP:D-galactose 1-phosphotransferase (rxn00808_c0), EC 2.7.1.6
   ATP + Galactose → H+ + ADP + D-Galactose 1-phosphate  (cytosol)

12. D-Ribose 1,5-phosphomutase (rxn15115_c0), EC 5.4.2.7
   Ribose 1-phosphate ⇌ alpha-D-Ribose 5-phosphate  (cytosol)
   Genes: CP102267_1_4223 or CP102267_1_87

13. ATP:D-galactose 1-phosphotransferase (rxn15120_c0), EC 2.7.1.6
   ATP + beta D-Galactose → H+ + ADP + D-Galactose 1-phosphate  (cytosol)

14. ATP:D-galactose 1-phosphotransferase (rxn15121_c0), EC 2.7.1.6
   ATP + alpha-D-Galactose → H+ + ADP + D-Galactose 1-phosphate  (cytosol)

Genes: CP102267_1_656, CP102267_1_2318, CP102267_1_292, CP102267_1_87, CP102267_1_4223, CP102267_1_2077